Cardiolipin Biosynthesis CL(i-12:0/a-13:0/i-16:0/i-20:0)[rac] (SMP0357130)

Organism: Homo sapiens
Category: Metabolite Pathway / Metabolic

Description
Cardiolipin (CL) is an important component of the inner mitochondrial membrane where it constitutes about 20% of the total lipid composition. It is essential for the optimal function of numerous enzymes that are involved in mitochondrial energy metabolism (Wikipedia). Cardiolipin biosynthesis occurs mainly in the mitochondria, but there also exists an alternative synthesis route for CDP-diacylglycerol that takes place in the endoplasmic reticulum. This second route may supplement this pathway. All membrane-localized enzymes are coloured dark green in the image. First, dihydroxyacetone phosphate (or glycerone phosphate) from glycolysis is used by the cytosolic enzyme glycerol-3-phosphate dehydrogenase [NAD(+)] to synthesize sn-glycerol 3-phosphate. Second, the mitochondrial outer membrane enzyme glycerol-3-phosphate acyltransferase esterifies an acyl-group to the sn-1 position of sn-glycerol 3-phosphate to form 1-acyl-sn-glycerol 3-phosphate (lysophosphatidic acid or LPA). Third, the enzyme 1-acyl-sn-glycerol-3-phosphate acyltransferase converts LPA into phosphatidic acid (PA or 1,2-diacyl-sn-glycerol 3-phosphate) by esterifying an acyl-group to the sn-2 position of the glycerol backbone. PA is then transferred to the inner mitochondrial membrane to continue cardiolipin synthesis. Fourth, magnesium-dependent phosphatidate cytidylyltransferase catalyzes the conversion of PA into CDP-diacylglycerol. Fifth, CDP-diacylglycerol--glycerol-3-phosphate 3-phosphatidyltransferase synthesizes phosphatidylglycerophosphate (PGP). Sixth, phosphatidylglycerophosphatase and protein-tyrosine phosphatase dephosphorylates PGP to form phosphatidylglycerol (PG). Last, cardiolipin synthase catalyzes the synthesis of cardiolipin by transferring a phosphatidyl group from a second CDP-diacylglycerol to PG. It requires a divalent metal cation cofactor.

Reactions among these elements
1. Dihydroxyacetone phosphate + NADH => Glycerol 3-phosphate + NAD; catalyst: Glycerol-3-phosphate dehydrogenase [NAD(+)], cytoplasmic (GPD1)
2. Isododecanoyl-CoA + Glycerol 3-phosphate => Coenzyme A + LysoPA(i-12:0/0:0); catalyst: Glycerol-3-phosphate acyltransferase (GPAM)
3. LysoPA(i-12:0/0:0) + Anteisotridecanoyl-CoA => PA(i-12:0/a-13:0) + Coenzyme A; catalyst: 1-Acyl-sn-glycerol-3-phosphate acyltransferase epsilon (AGPAT5)
4. Cytidine triphosphate + PA(i-12:0/a-13:0) => Pyrophosphate + CDP-DG(i-12:0/a-13:0); catalyst: Phosphatidate cytidylyltransferase 2 (CDS2)
5. CDP-DG(i-12:0/a-13:0) + Glycerol 3-phosphate => PGP(i-12:0/a-13:0) + Cytidine monophosphate; catalyst: CDP-diacylglycerol--glycerol-3-phosphate 3-phosphatidyltransferase, mitochondrial (PGS1)

Proteins
Glycerol-3-phosphate dehydrogenase [NAD(+)], cytoplasmic (GPD1, P21695); 1-Acyl-sn-glycerol-3-phosphate acyltransferase epsilon (AGPAT5, Q9NUQ2); Phosphatidate cytidylyltransferase 2 (CDS2, O95674); CDP-diacylglycerol--glycerol-3-phosphate 3-phosphatidyltransferase, mitochondrial (PGS1, Q32NB8); Phosphatidylglycerophosphatase and protein-tyrosine phosphatase 1 (PTPMT1, Q8WUK0); Cardiolipin synthase (CRLS1, Q9UJA2); Glycerol-3-phosphate acyltransferase

Genes in the diagram
GPAM

Metabolites
Anteisotridecanoyl-CoA; CDP-DG(i-12:0/a-13:0); CDP-DG(i-16:0/i-20:0); Coenzyme A; Cytidine monophosphate; Cytidine triphosphate; Dihydroxyacetone phosphate; Glycerol 3-phosphate; Hydrogen Ion; Isododecanoyl-CoA; LysoPA(i-12:0/0:0); NAD; NADH; PA(i-12:0/a-13:0); PG(16:0/16:0); PGP(i-12:0/a-13:0); Phosphate; Pyrophosphate; Water

References
PMID 16678169, PMID 21173190, PMID 22409430, PMID 16460752, PMID 24549054, PMID 7772607, PMID 14702039, PMID 17974005